Pantoea.dispersa_27_model (LanCong07/maize): Alternate Carbon and Nitrogen source, Amines and Polyamines Metabolism
Organism: Pantoea dispersa
5 reactions.
The model file names no subsystems; reactions are grouped by the subsystem or pathway that their identifiers have in BiGG, VMH, KEGG or MetaCyc, so a group may be only a fragment of its pathway.

reaction | equation | compartment | EC | gene rule | PMID
Carnitine 3 dehydrogenase | L-Carnitine + Nicotinamide adenine dinucleotide => 3 dehydrocarnitine + H+ + Nicotinamide adenine dinucleotide - reduced | cytosol | - | - | -
3 oxoacid CoA transferase  Succinyl CoA dehydrocarnitine | 3 dehydrocarnitine + Succinyl-CoA => 3 dehydrocarnitine coenzyme A + Succinate | cytosol | - | - | -
Glycine betaine CoA C acetyltransferase | Coenzyme A + 3 dehydrocarnitine coenzyme A <=> Acetyl-CoA + Glycine betaine coenzyme A | cytosol | - | - | -
Glycine betaine CoA thioesterase | Glycine betaine coenzyme A + H2O => Coenzyme A + Glycine betaine + H+ | cytosol | - | - | -
Gamma glutamyl gamma aminobutyric acid dehydrogenase | Gamma-glutamyl-gamma-butyraldehyde + H2O + Nicotinamide adenine dinucleotide <=> Gamma-glutamyl-gamma aminobutyric acid + 2 H+ + Nicotinamide adenine dinucleotide - reduced | cytosol | - | - | -